28091.9 (emmamglass/PATHGENN): Chloroalkane and chloroalkene degradation
Organism: Neisseria weaveri
4 reactions and 6 genes.
The model file names no subsystems; reactions are grouped by the subsystem or pathway that their identifiers have in BiGG, VMH, KEGG or MetaCyc, so a group may be only a fragment of its pathway.
The model names genes by KEGG entries, such as pca:Pcar_2506. These are probably homologs, not this organism's own genes.

- cis-3-Chloro-2-propene-1-ol + NAD <=> cis-3-Chloroallyl aldehyde + NADH + H+ in the cytosol. cis-3-Chloro-2-propene-1-ol:NAD+ oxidoreductase (EC 1.1.1.1), encoded by pca:Pcar_2506 or nwe:SAMEA3174300_1348 or nwe:SAMEA3174300_1246 or std:SPPN_10495.
- H2O + cis-3-Chloroallyl aldehyde => cis-3-Chloroacrylic acid + 3 H+ in the cytosol. rxn06890 (EC 1.2.1.3), encoded by nwe:SAMEA3174300_1081.
- 2-Chloroethanal + H2O + NAD <=> Chloroacetic acid + NADH + 2 H+ in the cytosol. Chloroacetaldehyde:NAD+ oxidoreductase (EC 1.2.1.-, 1.2.1.3), encoded by nwe:SAMEA3174300_1081.
- Ethyne + H2O + ATP + H+ + Reducedferredoxin <=> Ethylene + ADP + Phosphate + Oxidizedferredoxin in the cytosol. Reduced Ferredoxin:Acetylene Oxidoreductase (Atp-Hydrolysing) (EC 1.18.6.1), encoded by mmq:MmarC5_1528.